# Cardiolipin Biosynthesis CL(10:0/10:0/10:0/14:0) (SMP0175278, PW176970)

Organism: Homo sapiens
Category: Metabolic

## Summary
Cardiolipin (CL) is an important component of the inner mitochondrial membrane where it constitutes about 20% of the total lipid composition. It is essential for the optimal function of numerous enzymes that are involved in mitochondrial energy metabolism (Wikipedia). Cardiolipin biosynthesis occurs mainly in the mitochondria, but there also exists an alternative synthesis route for CDP-diacylglycerol that takes place in the endoplasmic reticulum. This second route may supplement this pathway. All membrane-localized enzymes are coloured dark green in the image. First, dihydroxyacetone phosphate (or glycerone phosphate) from glycolysis is used by the cytosolic enzyme glycerol-3-phosphate dehydrogenase [NAD(+)] to synthesize sn-glycerol 3-phosphate. Second, the mitochondrial outer membrane enzyme glycerol-3-phosphate acyltransferase esterifies an acyl-group to the sn-1 position of sn-glycerol 3-phosphate to form 1-acyl-sn-glycerol 3-phosphate (lysophosphatidic acid or LPA). Third, the enzyme 1-acyl-sn-glycerol-3-phosphate acyltransferase converts LPA into phosphatidic acid (PA or 1,2-diacyl-sn-glycerol 3-phosphate) by esterifying an acyl-group to the sn-2 position of the glycerol backbone. PA is then transferred to the inner mitochondrial membrane to continue cardiolipin synthesis. Fourth, magnesium-dependent phosphatidate cytidylyltransferase catalyzes the conversion of PA into CDP-diacylglycerol. Fifth, CDP-diacylglycerol--glycerol-3-phosphate 3-phosphatidyltransferase synthesizes phosphatidylglycerophosphate (PGP). Sixth, phosphatidylglycerophosphatase and protein-tyrosine phosphatase dephosphorylates PGP to form phosphatidylglycerol (PG). Last, cardiolipin synthase catalyzes the synthesis of cardiolipin by transferring a phosphatidyl group from a second CDP-diacylglycerol to PG. It requires a divalent metal cation cofactor.

## Reactions among these elements
1. Dihydroxyacetone phosphate + NADH => Glycerol 3-phosphate + NAD; enzyme: Glycerol-3-phosphate dehydrogenase [NAD(+)], cytoplasmic (GPD1)
2. Decanoyl-CoA + Glycerol 3-phosphate => Coenzyme A + LysoPA(10:0/0:0); enzyme: Glycerol-3-phosphate acyltransferase (GPAM), glycerol-3-phosphate acyltransferase
3. LysoPA(10:0/0:0) + Decanoyl-CoA => Coenzyme A + PA(10:0/10:0); enzyme: 1-Acyl-sn-glycerol-3-phosphate acyltransferase epsilon

## Proteins
Glycerol-3-phosphate dehydrogenase [NAD(+)], cytoplasmic (GPD1, P21695); 1-Acyl-sn-glycerol-3-phosphate acyltransferase epsilon (AGPAT5, Q9NUQ2); Phosphatidate cytidylyltransferase 2 (CDS2, O95674); CDP-diacylglycerol--glycerol-3-phosphate 3-phosphatidyltransferase, mitochondrial (PGS1, Q32NB8); Phosphatidylglycerophosphatase and protein-tyrosine phosphatase 1 (PTPMT1, Q8WUK0); Cardiolipin synthase (CRLS1, Q9UJA2); Glycerol-3-phosphate acyltransferase

## Genes in the diagram
GPAM

## Metabolites
CDP-DG(10:0/10:0); CDP-DG(10:0/14:0); Coenzyme A; Cytidine monophosphate; Cytidine triphosphate; Decanoyl-CoA; Dihydroxyacetone phosphate; Glycerol 3-phosphate; Hydrogen Ion; LysoPA(10:0/0:0); NAD; NADH; PA(10:0/10:0); PG(16:0/16:0); PGP(10:0/10:0); Phosphate; Pyrophosphate; Water

## References
PMID 16678169, PMID 21173190, PMID 22409430, PMID 18238778, PMID 16460752, PMID 24549054, PMID 7772607, PMID 14702039, PMID 17974005